Beta oxidation of odd-chain fatty acids (mitochondrial) in Homo sapiens
Subsystem of ecModel_batch (SysBioChalmers/EnzymeConstrained_humanModels), a genome-scale metabolic model of Homo sapiens. It holds 59 reactions and 11 genes.

reaction | equation | compartment | EC | gene rule | PMID
HMR 3396 | (10Z)-heptadecenoyl-CoA + 7 CoA + 6 FAD + 7 H2O + 7 NAD+ => 7 acetyl-CoA + 6 FADH2 + 7 H+ + 7 NADH + propanoyl-CoA | mitochondria | - | - | -
HMR 3397 | 9-heptadecenoyl-CoA + 7 CoA + 6 FAD + 7 H2O + 7 NAD+ => 7 acetyl-CoA + 6 FADH2 + 7 H+ + 7 NADH + propanoyl-CoA | mitochondria | - | - | -
(arm) | FAD + heneicosanoyl-CoA => pmet_HMR_3170 | mitochondria | - | ACADVL or ACADM or ACAD9 | -
(No1) | 6.825e-06 prot_P49748 [extracellular] + pmet_HMR_3170 [mitochondria] => (2E)-heneicosenoyl-CoA [mitochondria] + FADH2 [mitochondria] | several | - | ACADVL | -
(No1) | (2E)-heneicosenoyl-CoA [mitochondria] + H2O [mitochondria] + 4.9017e-08 prot_P30084 [extracellular] + 4.9017e-08 prot_P40939 [extracellular] + 4.9017e-08 prot_Q08426 [extracellular] => 3-hydroxyheneicosanoyl-CoA [mitochondria] | several | - | HADHA and EHHADH and ECHS1 | -
(No1) | 3-hydroxyheneicosanoyl-CoA [mitochondria] + NAD+ [mitochondria] + 1.5288e-07 prot_P40939 [extracellular] + 1.5288e-07 prot_Q16836 [extracellular] + 1.5288e-07 prot_Q99714 [extracellular] => 3-oxoheneicosanoyl-CoA [mitochondria] + H+ [mitochondria] + NADH [mitochondria] | several | - | HSD17B10 and HADHA and HADH | -
(No1) | 3-oxoheneicosanoyl-CoA [mitochondria] + CoA [mitochondria] + 1.8769e-05 prot_P40939 [extracellular] + 1.8769e-05 prot_P42765 [extracellular] + 1.8769e-05 prot_P55084 [extracellular] => acetyl-CoA [mitochondria] + nonadecanoyl-CoA [mitochondria] | several | - | HADHA and HADHB and ACAA2 | -
(arm) | FAD + nonadecanoyl-CoA => pmet_HMR_3174 | mitochondria | - | ACADVL or ACADM or ACAD9 | -
(No1) | 6.825e-06 prot_P49748 [extracellular] + pmet_HMR_3174 [mitochondria] => (2E)-nonadecenoyl-CoA [mitochondria] + FADH2 [mitochondria] | several | - | ACADVL | -
(No1) | (2E)-nonadecenoyl-CoA [mitochondria] + H2O [mitochondria] + 4.9017e-08 prot_P30084 [extracellular] + 4.9017e-08 prot_P40939 [extracellular] + 4.9017e-08 prot_Q08426 [extracellular] => 3-hydroxynonadecanoyl-CoA [mitochondria] | several | - | HADHA and EHHADH and ECHS1 | -
(No1) | 3-hydroxynonadecanoyl-CoA [mitochondria] + NAD+ [mitochondria] + 1.5288e-07 prot_P40939 [extracellular] + 1.5288e-07 prot_Q16836 [extracellular] + 1.5288e-07 prot_Q99714 [extracellular] => 3-oxononadecanoyl-CoA [mitochondria] + H+ [mitochondria] + NADH [mitochondria] | several | - | HSD17B10 and HADHA and HADH | -
(No1) | 3-oxononadecanoyl-CoA [mitochondria] + CoA [mitochondria] + 1.8769e-05 prot_P40939 [extracellular] + 1.8769e-05 prot_P42765 [extracellular] + 1.8769e-05 prot_P55084 [extracellular] => acetyl-CoA [mitochondria] + heptadecanoyl-CoA [mitochondria] | several | - | HADHA and HADHB and ACAA2 | -
(arm) | FAD + heptadecanoyl-CoA => pmet_HMR_3178 | mitochondria | - | ACADVL or ACADM or ACAD9 | -
(No1) | 6.825e-06 prot_P49748 [extracellular] + pmet_HMR_3178 [mitochondria] => (2E)-heptadecenoyl-CoA [mitochondria] + FADH2 [mitochondria] | several | - | ACADVL | -
(No1) | (2E)-heptadecenoyl-CoA [mitochondria] + H2O [mitochondria] + 4.9017e-08 prot_P30084 [extracellular] + 4.9017e-08 prot_P40939 [extracellular] + 4.9017e-08 prot_Q08426 [extracellular] => 3-hydroxyheptadecanoyl-CoA [mitochondria] | several | - | HADHA and EHHADH and ECHS1 | -
(No1) | 3-hydroxyheptadecanoyl-CoA [mitochondria] + NAD+ [mitochondria] + 1.5288e-07 prot_P40939 [extracellular] + 1.5288e-07 prot_Q16836 [extracellular] + 1.5288e-07 prot_Q99714 [extracellular] => 3-oxoheptadecanoyl-CoA [mitochondria] + H+ [mitochondria] + NADH [mitochondria] | several | - | HSD17B10 and HADHA and HADH | -
(No1) | 3-oxoheptadecanoyl-CoA [mitochondria] + CoA [mitochondria] + 1.8769e-05 prot_P40939 [extracellular] + 1.8769e-05 prot_P42765 [extracellular] + 1.8769e-05 prot_P55084 [extracellular] => acetyl-CoA [mitochondria] + pentadecanoyl-CoA [mitochondria] | several | - | HADHA and HADHB and ACAA2 | -
(arm) | FAD + pentadecanoyl-CoA => pmet_HMR_3182 | mitochondria | - | ACADVL or ACADM or ACAD9 | -
(No1) | 6.825e-06 prot_P49748 [extracellular] + pmet_HMR_3182 [mitochondria] => (2E)-pentadecenoyl-CoA [mitochondria] + FADH2 [mitochondria] | several | - | ACADVL | -
(No1) | (2E)-pentadecenoyl-CoA [mitochondria] + H2O [mitochondria] + 4.9017e-08 prot_P30084 [extracellular] + 4.9017e-08 prot_P40939 [extracellular] + 4.9017e-08 prot_Q08426 [extracellular] => 3-hydroxypentadecanoyl-CoA [mitochondria] | several | - | HADHA and EHHADH and ECHS1 | -
(No1) | 3-hydroxypentadecanoyl-CoA [mitochondria] + NAD+ [mitochondria] + 1.5288e-07 prot_P40939 [extracellular] + 1.5288e-07 prot_Q16836 [extracellular] + 1.5288e-07 prot_Q99714 [extracellular] => 3-oxopentadecanoyl-CoA [mitochondria] + H+ [mitochondria] + NADH [mitochondria] | several | - | HSD17B10 and HADHA and HADH | -
(No1) | 3-oxopentadecanoyl-CoA [mitochondria] + CoA [mitochondria] + 1.8769e-05 prot_P40939 [extracellular] + 1.8769e-05 prot_P42765 [extracellular] + 1.8769e-05 prot_P55084 [extracellular] => acetyl-CoA [mitochondria] + tridecanoyl-CoA [mitochondria] | several | - | HADHA and HADHB and ACAA2 | -
(arm) | FAD + tridecanoyl-CoA => pmet_HMR_3186 | mitochondria | - | ACADVL or ACADM or ACAD9 | -
(No1) | 6.825e-06 prot_P49748 [extracellular] + pmet_HMR_3186 [mitochondria] => (2E)-tridecenoyl-CoA [mitochondria] + FADH2 [mitochondria] | several | - | ACADVL | -
(No1) | (2E)-tridecenoyl-CoA [mitochondria] + H2O [mitochondria] + 4.9017e-08 prot_P30084 [extracellular] + 4.9017e-08 prot_P40939 [extracellular] + 4.9017e-08 prot_Q08426 [extracellular] => 3-hydroxytridecanoyl-CoA [mitochondria] | several | - | HADHA and EHHADH and ECHS1 | -
(No1) | 3-hydroxytridecanoyl-CoA [mitochondria] + NAD+ [mitochondria] + 1.5288e-07 prot_P40939 [extracellular] + 1.5288e-07 prot_Q16836 [extracellular] + 1.5288e-07 prot_Q99714 [extracellular] => 3-oxotridecanoyl-CoA [mitochondria] + H+ [mitochondria] + NADH [mitochondria] | several | - | HSD17B10 and HADHA and HADH | -
(No1) | 3-oxotridecanoyl-CoA [mitochondria] + CoA [mitochondria] + 1.8769e-05 prot_P40939 [extracellular] + 1.8769e-05 prot_P42765 [extracellular] + 1.8769e-05 prot_P55084 [extracellular] => acetyl-CoA [mitochondria] + undecanoyl-CoA [mitochondria] | several | - | HADHA and HADHB and ACAA2 | -
(arm) | FAD + undecanoyl-CoA => pmet_HMR_3190 | mitochondria | - | ACADM or ACAD9 | -
(No1) | 1.4468e-05 prot_P11310 [extracellular] + pmet_HMR_3190 [mitochondria] => (2E)-undecenoyl-CoA [mitochondria] + FADH2 [mitochondria] | several | - | ACADM | -
(No1) | (2E)-undecenoyl-CoA [mitochondria] + H2O [mitochondria] + 4.9017e-08 prot_P30084 [extracellular] + 4.9017e-08 prot_P40939 [extracellular] + 4.9017e-08 prot_Q08426 [extracellular] => 3-hydroxyundecanoyl-CoA [mitochondria] | several | - | HADHA and EHHADH and ECHS1 | -
(No1) | 3-hydroxyundecanoyl-CoA [mitochondria] + NAD+ [mitochondria] + 1.5288e-07 prot_P40939 [extracellular] + 1.5288e-07 prot_Q16836 [extracellular] + 1.5288e-07 prot_Q99714 [extracellular] => 3-oxoundecanoyl-CoA [mitochondria] + H+ [mitochondria] + NADH [mitochondria] | several | - | HSD17B10 and HADHA and HADH | -
(No1) | 3-oxoundecanoyl-CoA [mitochondria] + CoA [mitochondria] + 1.8769e-05 prot_P40939 [extracellular] + 1.8769e-05 prot_P42765 [extracellular] + 1.8769e-05 prot_P55084 [extracellular] => acetyl-CoA [mitochondria] + nonanoyl-CoA [mitochondria] | several | - | HADHA and HADHB and ACAA2 | -
(arm) | FAD + nonanoyl-CoA => pmet_HMR_3194 | mitochondria | - | ACADM or ACAD9 | -
(No1) | 1.4468e-05 prot_P11310 [extracellular] + pmet_HMR_3194 [mitochondria] => (2E)-nonenoyl-CoA [mitochondria] + FADH2 [mitochondria] | several | - | ACADM | -
(No1) | (2E)-nonenoyl-CoA [mitochondria] + H2O [mitochondria] + 4.9017e-08 prot_P30084 [extracellular] + 4.9017e-08 prot_P40939 [extracellular] + 4.9017e-08 prot_Q08426 [extracellular] => 3-hydroxynonanoyl-CoA [mitochondria] | several | - | HADHA and EHHADH and ECHS1 | -
(No1) | 3-hydroxynonanoyl-CoA [mitochondria] + NAD+ [mitochondria] + 1.5288e-07 prot_P40939 [extracellular] + 1.5288e-07 prot_Q16836 [extracellular] + 1.5288e-07 prot_Q99714 [extracellular] => 3-oxononanoyl-CoA [mitochondria] + H+ [mitochondria] + NADH [mitochondria] | several | - | HSD17B10 and HADHA and HADH | -
(No1) | 3-oxononanoyl-CoA [mitochondria] + CoA [mitochondria] + 1.8769e-05 prot_P40939 [extracellular] + 1.8769e-05 prot_P42765 [extracellular] + 1.8769e-05 prot_P55084 [extracellular] => acetyl-CoA [mitochondria] + heptanoyl-CoA [mitochondria] | several | - | HADHA and HADHB and ACAA2 | -
(arm) | FAD + heptanoyl-CoA => pmet_HMR_3198 | mitochondria | - | ACADM or ACAD9 | -
(No1) | 1.4468e-05 prot_P11310 [extracellular] + pmet_HMR_3198 [mitochondria] => (2E)-heptenoyl-CoA [mitochondria] + FADH2 [mitochondria] | several | - | ACADM | -
(No1) | (2E)-heptenoyl-CoA [mitochondria] + H2O [mitochondria] + 4.9017e-08 prot_P30084 [extracellular] + 4.9017e-08 prot_P40939 [extracellular] + 4.9017e-08 prot_Q08426 [extracellular] => 3-hydroxyheptanoyl-CoA [mitochondria] | several | - | HADHA and EHHADH and ECHS1 | -
(No1) | 3-hydroxyheptanoyl-CoA [mitochondria] + NAD+ [mitochondria] + 1.5288e-07 prot_P40939 [extracellular] + 1.5288e-07 prot_Q16836 [extracellular] + 1.5288e-07 prot_Q99714 [extracellular] => 3-oxoheptanoyl-CoA [mitochondria] + H+ [mitochondria] + NADH [mitochondria] | several | - | HSD17B10 and HADHA and HADH | -
(No1) | 3-oxoheptanoyl-CoA [mitochondria] + CoA [mitochondria] + 1.8769e-05 prot_P40939 [extracellular] + 1.8769e-05 prot_P42765 [extracellular] + 1.8769e-05 prot_P55084 [extracellular] => acetyl-CoA [mitochondria] + pentanoyl-CoA [mitochondria] | several | - | HADHA and HADHB and ACAA2 | -
(No1) | FAD [mitochondria] + pentanoyl-CoA [mitochondria] + 1.1338e-05 prot_P45954 [extracellular] => (2E)-pentenoyl-CoA [mitochondria] + FADH2 [mitochondria] | several | - | ACADSB | -
(No1) | (2E)-pentenoyl-CoA [mitochondria] + H2O [mitochondria] + 4.9017e-08 prot_P30084 [extracellular] + 4.9017e-08 prot_P40939 [extracellular] + 4.9017e-08 prot_Q08426 [extracellular] => 3-hydroxypentanoyl-CoA [mitochondria] | several | - | HADHA and EHHADH and ECHS1 | -
(No1) | 3-hydroxypentanoyl-CoA [mitochondria] + NAD+ [mitochondria] + 1.5288e-07 prot_P40939 [extracellular] + 1.5288e-07 prot_Q16836 [extracellular] + 1.5288e-07 prot_Q99714 [extracellular] => 3-oxopentanoyl-CoA [mitochondria] + H+ [mitochondria] + NADH [mitochondria] | several | - | HSD17B10 and HADHA and HADH | -
(No1) | 3-oxopentanoyl-CoA [mitochondria] + CoA [mitochondria] + 1.8769e-05 prot_P40939 [extracellular] + 1.8769e-05 prot_P42765 [extracellular] + 1.8769e-05 prot_P55084 [extracellular] => acetyl-CoA [mitochondria] + propanoyl-CoA [mitochondria] | several | - | HADHA and HADHB and ACAA2 | -
(No2) | 2.8637e-08 prot_Q9H845 [extracellular] + pmet_HMR_3198 [mitochondria] => (2E)-heptenoyl-CoA [mitochondria] + FADH2 [mitochondria] | several | - | ACAD9 | -
(No2) | 2.8637e-08 prot_Q9H845 [extracellular] + pmet_HMR_3194 [mitochondria] => (2E)-nonenoyl-CoA [mitochondria] + FADH2 [mitochondria] | several | - | ACAD9 | -
(No2) | 2.8637e-08 prot_Q9H845 [extracellular] + pmet_HMR_3190 [mitochondria] => (2E)-undecenoyl-CoA [mitochondria] + FADH2 [mitochondria] | several | - | ACAD9 | -
(No2) | 1.4468e-05 prot_P11310 [extracellular] + pmet_HMR_3186 [mitochondria] => (2E)-tridecenoyl-CoA [mitochondria] + FADH2 [mitochondria] | several | - | ACADM | -
(No3) | 2.8637e-08 prot_Q9H845 [extracellular] + pmet_HMR_3186 [mitochondria] => (2E)-tridecenoyl-CoA [mitochondria] + FADH2 [mitochondria] | several | - | ACAD9 | -
(No2) | 1.4468e-05 prot_P11310 [extracellular] + pmet_HMR_3182 [mitochondria] => (2E)-pentadecenoyl-CoA [mitochondria] + FADH2 [mitochondria] | several | - | ACADM | -
(No3) | 2.8637e-08 prot_Q9H845 [extracellular] + pmet_HMR_3182 [mitochondria] => (2E)-pentadecenoyl-CoA [mitochondria] + FADH2 [mitochondria] | several | - | ACAD9 | -
(No2) | 1.4468e-05 prot_P11310 [extracellular] + pmet_HMR_3178 [mitochondria] => (2E)-heptadecenoyl-CoA [mitochondria] + FADH2 [mitochondria] | several | - | ACADM | -
(No3) | 2.8637e-08 prot_Q9H845 [extracellular] + pmet_HMR_3178 [mitochondria] => (2E)-heptadecenoyl-CoA [mitochondria] + FADH2 [mitochondria] | several | - | ACAD9 | -
(No2) | 1.4468e-05 prot_P11310 [extracellular] + pmet_HMR_3174 [mitochondria] => (2E)-nonadecenoyl-CoA [mitochondria] + FADH2 [mitochondria] | several | - | ACADM | -
(No3) | 2.8637e-08 prot_Q9H845 [extracellular] + pmet_HMR_3174 [mitochondria] => (2E)-nonadecenoyl-CoA [mitochondria] + FADH2 [mitochondria] | several | - | ACAD9 | -
(No2) | 1.4468e-05 prot_P11310 [extracellular] + pmet_HMR_3170 [mitochondria] => (2E)-heneicosenoyl-CoA [mitochondria] + FADH2 [mitochondria] | several | - | ACADM | -
(No3) | 2.8637e-08 prot_Q9H845 [extracellular] + pmet_HMR_3170 [mitochondria] => (2E)-heneicosenoyl-CoA [mitochondria] + FADH2 [mitochondria] | several | - | ACAD9 | -

Genes: ACADVL, ACADM, ACAD9, HADHA, EHHADH, ECHS1, HSD17B10, HADH, HADHB, ACAA2, ACADSB